Path2Models BMID000000142464: Nitrogen metabolism
Organism: Legionella pneumophila subsp. pneumophila (strain Philadelphia 1 / ATCC 33152 / DSM 7513)
12 reactions and 12 genes.
The model assigns no subsystems; reactions are grouped by the KEGG pathway of their KEGG reaction, so a group may be only a fragment of its pathway. Arrows are two-way because the pipeline did not curate directions.

reaction | equation | compartment | EC | gene rule | PMID
L-Glutamate:ammonia ligase (ADP-forming) | H(+) + L-glutamine zwitterion + ADP + phosphate <-> NH4(+) + ATP + L-glutamate | intracellular | 6.3.1.2 | LPE509_00838 or LPE509_01839 or LPE509_02984 | -
L-glutamate:NAD+ oxidoreductase (deaminating) | H2O + NAD(+) + L-glutamate <-> H(+) + NADH(2-) + NH4(+) + 2-oxoglutarate | intracellular | 1.4.1.2, 1.4.1.3, 1.4.1.4 | LPE509_01617 or LPE509_02980 or LPE509_03168 | -
L-glutamate:NAD+ oxidoreductase (transaminating) | H(+) + NADH(2-) + 2-oxoglutarate + L-glutamine zwitterion <-> NAD(+) + 2 L-glutamate | intracellular | 1.4.1.14 | LPE509_01617 or LPE509_02980 or LPE509_03168 or LPE509_00060 | -
L-Glutamate:NADP+ oxidoreductase (transaminating) | H(+) + 2-oxoglutarate + L-glutamine zwitterion + NADPH <-> NADP(+) + 2 L-glutamate | intracellular | 1.4.1.13 | LPE509_01617 or LPE509_02980 or LPE509_03168 or LPE509_00060 | -
L-Glutamate:NADP+ oxidoreductase (deaminating) | H2O + NADP(+) + L-glutamate <-> H(+) + NH4(+) + 2-oxoglutarate + NADPH | intracellular | 1.4.1.13, 1.4.1.2, 1.4.1.3, 1.4.1.4 | LPE509_01617 or LPE509_02980 or LPE509_03168 | -
R09809 | H2O + dinitrogen oxide <-> NH4(+) + nitric oxide | intracellular | 1.7.1.14 | LPE509_00856 | -
nitrous-oxide:ferricytochrome-c oxidoreductase | H2O + 2 ferricytochrome c + dinitrogen oxide <-> 2 H(+) + 2 nitric oxide + 2 ferrocytochrome c | intracellular | 1.7.2.5 | LPE509_00856 | -
nitrous-oxide:NAD+ oxidoreductase | H2O + dinitrogen oxide + NAD(+) <-> H(+) + NADH(2-) + 2 nitric oxide | intracellular | 1.7.1.14, 1.7.2.5, 1.7.99.7 | LPE509_00856 | -
nitrous-oxide:NADP+ oxidoreductase | H2O + NADP(+) + dinitrogen oxide <-> H(+) + 2 nitric oxide + NADPH | intracellular | 1.7.1.14, 1.7.2.5 | LPE509_00856 | -
R09808 | dinitrogen oxide + dinitrogen <-> hydrogen azide + nitric oxide | intracellular | 1.7.1.14 | LPE509_00856 | -
ethylnitronate:oxygen 2-oxidoreductase (nitrite-forming) | H(+) + nitrite + H2O + flavin mononucleotide + acetaldehyde <-> FMNH2 + nitroethane + dioxygen | intracellular | 1.13.12.16 | LPE509_02037 | -
carbonate hydro-lyase (carbon-dioxide-forming) | H(+) + bicarbonate <-> CO(2) + H2O | intracellular | 1.6.5.4, 4.2.1.1 | LPE509_00555 or LPE509_00904 or LPE509_02515 | -

Genes: LPE509_01617, LPE509_02980, LPE509_03168, LPE509_00838, LPE509_01839, LPE509_02984, LPE509_02037, LPE509_00555, LPE509_00904, LPE509_02515, LPE509_00856, LPE509_00060